Transport in an organism or community that the file does not name (part 98 of 103)
Subsystem of pcSecKmarx (edkerk/pcSecYeastSpecies), a genome-scale metabolic model of an organism or community that the file does not name. It holds 21455 reactions and 269 genes.
The model file names no subsystems; reactions are grouped by the subsystem or pathway that their identifiers have in BiGG, VMH, KEGG or MetaCyc, so a group may be only a fragment of its pathway.

reaction | equation | compartment | EC | gene rule | PMID
symport: spermidine, H+ [e]=>[c] | H+ [extracellular] + spermidine [extracellular] → H+ [cytoplasm] + spermidine [cytoplasm] | several | - | KLMA_10071 | -
symport: spermidine, H+ [e]=>[c] | H+ [extracellular] + spermidine [extracellular] → H+ [cytoplasm] + spermidine [cytoplasm] | several | - | KLMA_80054 | -
symport: spermidine, H+ [e]=>[c] | H+ [extracellular] + spermidine [extracellular] → H+ [cytoplasm] + spermidine [cytoplasm] | several | - | KLMA_30509 | -
symport: spermidine, H+ [e]=>[c] | H+ [extracellular] + spermidine [extracellular] → H+ [cytoplasm] + spermidine [cytoplasm] | several | - | KLMA_10107 | -
symport: spermidine, H+ [e]=>[c] | H+ [extracellular] + spermidine [extracellular] → H+ [cytoplasm] + spermidine [cytoplasm] | several | - | KLMA_30073 | -
symport: spermidine, H+ [e]=>[c] | H+ [extracellular] + spermidine [extracellular] → H+ [cytoplasm] + spermidine [cytoplasm] | several | - | KLMA_70214 | -
symport: spermidine, H+ [e]=>[c] | H+ [extracellular] + spermidine [extracellular] → H+ [cytoplasm] + spermidine [cytoplasm] | several | - | KLMA_30017 | -
symport: spermidine, H+ [e]=>[c] | H+ [extracellular] + spermidine [extracellular] → H+ [cytoplasm] + spermidine [cytoplasm] | several | - | KLMA_60221 | -
symport: spermidine, H+ [e]=>[c] | H+ [extracellular] + spermidine [extracellular] → H+ [cytoplasm] + spermidine [cytoplasm] | several | - | KLMA_50232 | -
symport: spermidine, H+ [e]=>[c] | H+ [extracellular] + spermidine [extracellular] → H+ [cytoplasm] + spermidine [cytoplasm] | several | - | KLMA_30352 | -
symport: spermidine, H+ [e]=>[c] | H+ [extracellular] + spermidine [extracellular] → H+ [cytoplasm] + spermidine [cytoplasm] | several | - | KLMA_50507 | -
symport: spermidine, H+ [e]=>[c] | H+ [extracellular] + spermidine [extracellular] → H+ [cytoplasm] + spermidine [cytoplasm] | several | - | KLMA_10532 | -
symport: spermidine, H+ [e]=>[c] | H+ [extracellular] + spermidine [extracellular] → H+ [cytoplasm] + spermidine [cytoplasm] | several | - | KLMA_10386 | -
symport: spermidine, H+ [e]=>[c] | H+ [extracellular] + spermidine [extracellular] → H+ [cytoplasm] + spermidine [cytoplasm] | several | - | KLMA_70384 | -
symport: spermidine, H+ [e]=>[c] | H+ [extracellular] + spermidine [extracellular] → H+ [cytoplasm] + spermidine [cytoplasm] | several | - | KLMA_80006 | -
symport: spermidine, H+ [e]=>[c] | H+ [extracellular] + spermidine [extracellular] → H+ [cytoplasm] + spermidine [cytoplasm] | several | - | KLMA_80007 | -
symport: spermidine, H+ [e]=>[c] | H+ [extracellular] + spermidine [extracellular] → H+ [cytoplasm] + spermidine [cytoplasm] | several | - | KLMA_10102 | -
symport: spermidine, H+ [e]=>[c] | H+ [extracellular] + spermidine [extracellular] → H+ [cytoplasm] + spermidine [cytoplasm] | several | - | KLMA_70424 | -
symport: spermidine, H+ [e]=>[c] | H+ [extracellular] + spermidine [extracellular] → H+ [cytoplasm] + spermidine [cytoplasm] | several | - | KLMA_80233 | -
symport: spermidine, H+ [e]=>[c] | H+ [extracellular] + spermidine [extracellular] → H+ [cytoplasm] + spermidine [cytoplasm] | several | - | KLMA_70152 | -
symport: spermidine, H+ [e]=>[c] | H+ [extracellular] + spermidine [extracellular] → H+ [cytoplasm] + spermidine [cytoplasm] | several | - | KLMA_80122 | -
symport: spermidine, H+ [e]=>[c] | H+ [extracellular] + spermidine [extracellular] → H+ [cytoplasm] + spermidine [cytoplasm] | several | - | KLMA_40123 | -
symport: spermidine, H+ [e]=>[c] | H+ [extracellular] + spermidine [extracellular] → H+ [cytoplasm] + spermidine [cytoplasm] | several | - | KLMA_10005 | -
antiport: H+, spermidine [e]<=>[c] | H+ [cytoplasm] + spermidine [extracellular] → spermidine [cytoplasm] + H+ [extracellular] | several | - | KLMA_10789 | -
antiport: H+, spermidine [e]<=>[c] | H+ [cytoplasm] + spermidine [extracellular] → spermidine [cytoplasm] + H+ [extracellular] | several | - | KLMA_50233 | -
antiport: H+, spermidine [e]<=>[c] | H+ [cytoplasm] + spermidine [extracellular] → spermidine [cytoplasm] + H+ [extracellular] | several | - | KLMA_40096 | -
antiport: H+, spermidine [e]<=>[c] | H+ [cytoplasm] + spermidine [extracellular] → spermidine [cytoplasm] + H+ [extracellular] | several | - | KLMA_20544 | -
antiport: H+, spermidine [e]<=>[c] | H+ [cytoplasm] + spermidine [extracellular] → spermidine [cytoplasm] + H+ [extracellular] | several | - | KLMA_10386 | -
symport: spermine, H+ [e]=>[c] | H+ [extracellular] + spermine [extracellular] → H+ [cytoplasm] + spermine [cytoplasm] | several | - | KLMA_50040 | -
antiport: spermine, H+ [e]<=>[c] | spermine [cytoplasm] + H+ [extracellular] → H+ [cytoplasm] + spermine [extracellular] | several | - | KLMA_10789 | -
symport: spermine, H+ [e]=>[c] | H+ [extracellular] + spermine [extracellular] → H+ [cytoplasm] + spermine [cytoplasm] | several | - | KLMA_20833 | -
antiport: spermine, H+ [e]<=>[c] | spermine [cytoplasm] + H+ [extracellular] → H+ [cytoplasm] + spermine [extracellular] | several | - | KLMA_50233 | -
symport: spermine, H+ [e]=>[c] | H+ [extracellular] + spermine [extracellular] → H+ [cytoplasm] + spermine [cytoplasm] | several | - | KLMA_50637 | -
antiport: spermine, H+ [e]<=>[c] | spermine [cytoplasm] + H+ [extracellular] → H+ [cytoplasm] + spermine [extracellular] | several | - | KLMA_40096 | -
symport: spermine, H+ [e]=>[c] | H+ [extracellular] + spermine [extracellular] → H+ [cytoplasm] + spermine [cytoplasm] | several | - | KLMA_10106 | -
antiport: spermine, H+ [e]<=>[c] | spermine [cytoplasm] + H+ [extracellular] → H+ [cytoplasm] + spermine [extracellular] | several | - | KLMA_20544 | -
symport: spermine, H+ [e]=>[c] | H+ [extracellular] + spermine [extracellular] → H+ [cytoplasm] + spermine [cytoplasm] | several | - | KLMA_60074 | -
antiport: spermine, H+ [e]<=>[c] | spermine [cytoplasm] + H+ [extracellular] → H+ [cytoplasm] + spermine [extracellular] | several | - | KLMA_10386 | -
symport: spermine, H+ [e]=>[c] | H+ [extracellular] + spermine [extracellular] → H+ [cytoplasm] + spermine [cytoplasm] | several | - | KLMA_10394 | -
symport: spermine, H+ [e]=>[c] | H+ [extracellular] + spermine [extracellular] → H+ [cytoplasm] + spermine [cytoplasm] | several | - | KLMA_10071 | -
symport: spermine, H+ [e]=>[c] | H+ [extracellular] + spermine [extracellular] → H+ [cytoplasm] + spermine [cytoplasm] | several | - | KLMA_80054 | -
symport: spermine, H+ [e]=>[c] | H+ [extracellular] + spermine [extracellular] → H+ [cytoplasm] + spermine [cytoplasm] | several | - | KLMA_30509 | -
symport: spermine, H+ [e]=>[c] | H+ [extracellular] + spermine [extracellular] → H+ [cytoplasm] + spermine [cytoplasm] | several | - | KLMA_10107 | -
symport: spermine, H+ [e]=>[c] | H+ [extracellular] + spermine [extracellular] → H+ [cytoplasm] + spermine [cytoplasm] | several | - | KLMA_30073 | -
symport: spermine, H+ [e]=>[c] | H+ [extracellular] + spermine [extracellular] → H+ [cytoplasm] + spermine [cytoplasm] | several | - | KLMA_70214 | -
symport: spermine, H+ [e]=>[c] | H+ [extracellular] + spermine [extracellular] → H+ [cytoplasm] + spermine [cytoplasm] | several | - | KLMA_30017 | -
symport: spermine, H+ [e]=>[c] | H+ [extracellular] + spermine [extracellular] → H+ [cytoplasm] + spermine [cytoplasm] | several | - | KLMA_60221 | -
symport: spermine, H+ [e]=>[c] | H+ [extracellular] + spermine [extracellular] → H+ [cytoplasm] + spermine [cytoplasm] | several | - | KLMA_50232 | -
symport: spermine, H+ [e]=>[c] | H+ [extracellular] + spermine [extracellular] → H+ [cytoplasm] + spermine [cytoplasm] | several | - | KLMA_30352 | -
symport: spermine, H+ [e]=>[c] | H+ [extracellular] + spermine [extracellular] → H+ [cytoplasm] + spermine [cytoplasm] | several | - | KLMA_50507 | -
symport: spermine, H+ [e]=>[c] | H+ [extracellular] + spermine [extracellular] → H+ [cytoplasm] + spermine [cytoplasm] | several | - | KLMA_10532 | -
symport: spermine, H+ [e]=>[c] | H+ [extracellular] + spermine [extracellular] → H+ [cytoplasm] + spermine [cytoplasm] | several | - | KLMA_10386 | -
symport: spermine, H+ [e]=>[c] | H+ [extracellular] + spermine [extracellular] → H+ [cytoplasm] + spermine [cytoplasm] | several | - | KLMA_70384 | -
symport: spermine, H+ [e]=>[c] | H+ [extracellular] + spermine [extracellular] → H+ [cytoplasm] + spermine [cytoplasm] | several | - | KLMA_80006 | -
symport: spermine, H+ [e]=>[c] | H+ [extracellular] + spermine [extracellular] → H+ [cytoplasm] + spermine [cytoplasm] | several | - | KLMA_80007 | -
symport: spermine, H+ [e]=>[c] | H+ [extracellular] + spermine [extracellular] → H+ [cytoplasm] + spermine [cytoplasm] | several | - | KLMA_10102 | -
symport: spermine, H+ [e]=>[c] | H+ [extracellular] + spermine [extracellular] → H+ [cytoplasm] + spermine [cytoplasm] | several | - | KLMA_70424 | -
symport: spermine, H+ [e]=>[c] | H+ [extracellular] + spermine [extracellular] → H+ [cytoplasm] + spermine [cytoplasm] | several | - | KLMA_80233 | -
symport: spermine, H+ [e]=>[c] | H+ [extracellular] + spermine [extracellular] → H+ [cytoplasm] + spermine [cytoplasm] | several | - | KLMA_70152 | -
symport: spermine, H+ [e]=>[c] | H+ [extracellular] + spermine [extracellular] → H+ [cytoplasm] + spermine [cytoplasm] | several | - | KLMA_80122 | -
symport: spermine, H+ [e]=>[c] | H+ [extracellular] + spermine [extracellular] → H+ [cytoplasm] + spermine [cytoplasm] | several | - | KLMA_40123 | -
symport: spermine, H+ [e]=>[c] | H+ [extracellular] + spermine [extracellular] → H+ [cytoplasm] + spermine [cytoplasm] | several | - | KLMA_10005 | -
antiport: spermine, H+ [e]<=>[c] | H+ [cytoplasm] + spermine [extracellular] → spermine [cytoplasm] + H+ [extracellular] | several | - | KLMA_10789 | -
antiport: spermine, H+ [e]<=>[c] | H+ [cytoplasm] + spermine [extracellular] → spermine [cytoplasm] + H+ [extracellular] | several | - | KLMA_50233 | -
antiport: spermine, H+ [e]<=>[c] | H+ [cytoplasm] + spermine [extracellular] → spermine [cytoplasm] + H+ [extracellular] | several | - | KLMA_40096 | -
antiport: spermine, H+ [e]<=>[c] | H+ [cytoplasm] + spermine [extracellular] → spermine [cytoplasm] + H+ [extracellular] | several | - | KLMA_20544 | -
antiport: spermine, H+ [e]<=>[c] | H+ [cytoplasm] + spermine [extracellular] → spermine [cytoplasm] + H+ [extracellular] | several | - | KLMA_10386 | -
symport: uridine, H+ [e]=>[c] | H+ [extracellular] + uridine [extracellular] → H+ [cytoplasm] + uridine [cytoplasm] | several | - | KLMA_70083 | -
diffusion: uridine [e]<=>[c] | uridine [cytoplasm] → uridine [extracellular] | several | - | KLMA_30234 | -
symport: uridine, H+ [e]=>[c] | H+ [extracellular] + uridine [extracellular] → H+ [cytoplasm] + uridine [cytoplasm] | several | - | KLMA_10654 | -
symport: uridine, H+ [e]=>[c] | H+ [extracellular] + uridine [extracellular] → H+ [cytoplasm] + uridine [cytoplasm] | several | - | KLMA_20221 | -
symport: uridine, H+ [e]=>[c] | H+ [extracellular] + uridine [extracellular] → H+ [cytoplasm] + uridine [cytoplasm] | several | - | KLMA_50049 | -
symport: uridine, H+ [e]=>[c] | H+ [extracellular] + uridine [extracellular] → H+ [cytoplasm] + uridine [cytoplasm] | several | - | KLMA_80015 | -
diffusion: uridine [e]<=>[c] | uridine [extracellular] → uridine [cytoplasm] | several | - | KLMA_30234 | -
antiport: (R)-carnitine vs H+ [c]<=>[m] | H+ [mitochondrion] + (R)-carnitine [cytoplasm] → H+ [cytoplasm] + (R)-carnitine [mitochondrion] | several | - | KLMA_80068 | -
antiport: (R)-carnitine vs H+ [c]<=>[m] | H+ [cytoplasm] + (R)-carnitine [mitochondrion] → H+ [mitochondrion] + (R)-carnitine [cytoplasm] | several | - | KLMA_80068 | -
antiport: (R)-carnitine vs H+ [c]<=>[m] | H+ [mitochondrion] + (R)-carnitine [cytoplasm] → H+ [cytoplasm] + (R)-carnitine [mitochondrion] | several | - | KLMA_70354 | -
antiport: (R)-carnitine vs H+ [c]<=>[m] | H+ [cytoplasm] + (R)-carnitine [mitochondrion] → H+ [mitochondrion] + (R)-carnitine [cytoplasm] | several | - | KLMA_70354 | -
antiport: (R)-carnitine vs H+ [c]<=>[m] | H+ [mitochondrion] + (R)-carnitine [cytoplasm] → H+ [cytoplasm] + (R)-carnitine [mitochondrion] | several | - | KLMA_60531 | -
antiport: (R)-carnitine vs H+ [c]<=>[m] | H+ [cytoplasm] + (R)-carnitine [mitochondrion] → H+ [mitochondrion] + (R)-carnitine [cytoplasm] | several | - | KLMA_60531 | -
antiport: (R)-carnitine vs H+ [c]<=>[m] | H+ [mitochondrion] + (R)-carnitine [cytoplasm] → H+ [cytoplasm] + (R)-carnitine [mitochondrion] | several | - | KLMA_80106 | -
antiport: (R)-carnitine vs H+ [c]<=>[m] | H+ [cytoplasm] + (R)-carnitine [mitochondrion] → H+ [mitochondrion] + (R)-carnitine [cytoplasm] | several | - | KLMA_80106 | -
antiport: (R)-carnitine vs H+ [c]<=>[m] | H+ [mitochondrion] + (R)-carnitine [cytoplasm] → H+ [cytoplasm] + (R)-carnitine [mitochondrion] | several | - | KLMA_60041 | -
antiport: (R)-carnitine vs H+ [c]<=>[m] | H+ [cytoplasm] + (R)-carnitine [mitochondrion] → H+ [mitochondrion] + (R)-carnitine [cytoplasm] | several | - | KLMA_60041 | -
antiport: (R)-carnitine vs H+ [c]<=>[m] | H+ [mitochondrion] + (R)-carnitine [cytoplasm] → H+ [cytoplasm] + (R)-carnitine [mitochondrion] | several | - | KLMA_30093 | -
antiport: (R)-carnitine vs H+ [c]<=>[m] | H+ [cytoplasm] + (R)-carnitine [mitochondrion] → H+ [mitochondrion] + (R)-carnitine [cytoplasm] | several | - | KLMA_30093 | -
antiport: (R)-carnitine vs H+ [c]<=>[m] | H+ [mitochondrion] + (R)-carnitine [cytoplasm] → H+ [cytoplasm] + (R)-carnitine [mitochondrion] | several | - | KLMA_20795 | -
antiport: (R)-carnitine vs H+ [c]<=>[m] | H+ [cytoplasm] + (R)-carnitine [mitochondrion] → H+ [mitochondrion] + (R)-carnitine [cytoplasm] | several | - | KLMA_20795 | -
antiport: (R)-carnitine vs H+ [c]<=>[m] | H+ [mitochondrion] + (R)-carnitine [cytoplasm] → H+ [cytoplasm] + (R)-carnitine [mitochondrion] | several | - | KLMA_20485 | -
antiport: (R)-carnitine vs H+ [c]<=>[m] | H+ [cytoplasm] + (R)-carnitine [mitochondrion] → H+ [mitochondrion] + (R)-carnitine [cytoplasm] | several | - | KLMA_20485 | -
antiport: (R)-carnitine vs H+ [c]<=>[m] | H+ [mitochondrion] + (R)-carnitine [cytoplasm] → H+ [cytoplasm] + (R)-carnitine [mitochondrion] | several | - | KLMA_50433 | -
antiport: (R)-carnitine vs H+ [c]<=>[m] | H+ [cytoplasm] + (R)-carnitine [mitochondrion] → H+ [mitochondrion] + (R)-carnitine [cytoplasm] | several | - | KLMA_50433 | -
antiport: (R)-carnitine vs H+ [c]<=>[m] | H+ [mitochondrion] + (R)-carnitine [cytoplasm] → H+ [cytoplasm] + (R)-carnitine [mitochondrion] | several | - | KLMA_50396 | -
antiport: (R)-carnitine vs H+ [c]<=>[m] | H+ [cytoplasm] + (R)-carnitine [mitochondrion] → H+ [mitochondrion] + (R)-carnitine [cytoplasm] | several | - | KLMA_50396 | -
diffusion: (R)-carnitine [e]<=>[c] | (R)-carnitine [cytoplasm] → (R)-carnitine [extracellular] | several | - | KLMA_20691 | -
diffusion: (R)-carnitine [e]<=>[c] | (R)-carnitine [extracellular] → (R)-carnitine [cytoplasm] | several | - | KLMA_20691 | -
diffusion: (R)-carnitine [e]<=>[c] | (R)-carnitine [cytoplasm] → (R)-carnitine [extracellular] | several | - | KLMA_60040 | -
diffusion: (R)-carnitine [e]<=>[c] | (R)-carnitine [extracellular] → (R)-carnitine [cytoplasm] | several | - | KLMA_60040 | -
diffusion: (R)-carnitine [e]<=>[c] | (R)-carnitine [cytoplasm] → (R)-carnitine [extracellular] | several | - | KLMA_20459 | -
diffusion: (R)-carnitine [e]<=>[c] | (R)-carnitine [extracellular] → (R)-carnitine [cytoplasm] | several | - | KLMA_20459 | -
diffusion: (R)-carnitine [e]<=>[c] | (R)-carnitine [cytoplasm] → (R)-carnitine [extracellular] | several | - | KLMA_80367 | -
diffusion: (R)-carnitine [e]<=>[c] | (R)-carnitine [extracellular] → (R)-carnitine [cytoplasm] | several | - | KLMA_80367 | -
diffusion: (R)-carnitine [e]<=>[c] | (R)-carnitine [cytoplasm] → (R)-carnitine [extracellular] | several | - | KLMA_50592 | -
diffusion: (R)-carnitine [e]<=>[c] | (R)-carnitine [extracellular] → (R)-carnitine [cytoplasm] | several | - | KLMA_50592 | -
diffusion: (R)-carnitine [e]<=>[c] | (R)-carnitine [cytoplasm] → (R)-carnitine [extracellular] | several | - | KLMA_10712 | -
diffusion: (R)-carnitine [e]<=>[c] | (R)-carnitine [extracellular] → (R)-carnitine [cytoplasm] | several | - | KLMA_10712 | -
diffusion: (R)-carnitine [e]<=>[c] | (R)-carnitine [cytoplasm] → (R)-carnitine [extracellular] | several | - | KLMA_50274 | -
diffusion: (R)-carnitine [e]<=>[c] | (R)-carnitine [extracellular] → (R)-carnitine [cytoplasm] | several | - | KLMA_50274 | -
antiport: 2-oxoadipic acid vs H+ [c]<=>[m] | H+ [mitochondrion] + 2-oxoadipic acid [cytoplasm] → H+ [cytoplasm] + 2-oxoadipic acid [mitochondrion] | several | - | KLMA_70354 | -
antiport: 2-oxoadipic acid vs H+ [c]<=>[m] | H+ [cytoplasm] + 2-oxoadipic acid [mitochondrion] → H+ [mitochondrion] + 2-oxoadipic acid [cytoplasm] | several | - | KLMA_70354 | -
antiport: 2-oxoadipic acid vs H+ [c]<=>[m] | H+ [mitochondrion] + 2-oxoadipic acid [cytoplasm] → H+ [cytoplasm] + 2-oxoadipic acid [mitochondrion] | several | - | KLMA_60531 | -
antiport: 2-oxoadipic acid vs H+ [c]<=>[m] | H+ [cytoplasm] + 2-oxoadipic acid [mitochondrion] → H+ [mitochondrion] + 2-oxoadipic acid [cytoplasm] | several | - | KLMA_60531 | -
antiport: 2-oxoadipic acid vs H+ [c]<=>[m] | H+ [mitochondrion] + 2-oxoadipic acid [cytoplasm] → H+ [cytoplasm] + 2-oxoadipic acid [mitochondrion] | several | - | KLMA_60041 | -
antiport: 2-oxoadipic acid vs H+ [c]<=>[m] | H+ [cytoplasm] + 2-oxoadipic acid [mitochondrion] → H+ [mitochondrion] + 2-oxoadipic acid [cytoplasm] | several | - | KLMA_60041 | -
antiport: 2-oxoadipic acid vs H+ [c]<=>[m] | H+ [mitochondrion] + 2-oxoadipic acid [cytoplasm] → H+ [cytoplasm] + 2-oxoadipic acid [mitochondrion] | several | - | KLMA_30093 | -
antiport: 2-oxoadipic acid vs H+ [c]<=>[m] | H+ [cytoplasm] + 2-oxoadipic acid [mitochondrion] → H+ [mitochondrion] + 2-oxoadipic acid [cytoplasm] | several | - | KLMA_30093 | -
antiport: 2-oxoadipic acid vs H+ [c]<=>[m] | H+ [mitochondrion] + 2-oxoadipic acid [cytoplasm] → H+ [cytoplasm] + 2-oxoadipic acid [mitochondrion] | several | - | KLMA_20795 | -
antiport: 2-oxoadipic acid vs H+ [c]<=>[m] | H+ [cytoplasm] + 2-oxoadipic acid [mitochondrion] → H+ [mitochondrion] + 2-oxoadipic acid [cytoplasm] | several | - | KLMA_20795 | -
antiport: 2-oxoadipic acid vs H+ [c]<=>[m] | H+ [mitochondrion] + 2-oxoadipic acid [cytoplasm] → H+ [cytoplasm] + 2-oxoadipic acid [mitochondrion] | several | - | KLMA_20485 | -
antiport: 2-oxoadipic acid vs H+ [c]<=>[m] | H+ [cytoplasm] + 2-oxoadipic acid [mitochondrion] → H+ [mitochondrion] + 2-oxoadipic acid [cytoplasm] | several | - | KLMA_20485 | -
antiport: 2-oxoadipic acid vs H+ [c]<=>[m] | H+ [mitochondrion] + 2-oxoadipic acid [cytoplasm] → H+ [cytoplasm] + 2-oxoadipic acid [mitochondrion] | several | - | KLMA_50433 | -
antiport: 2-oxoadipic acid vs H+ [c]<=>[m] | H+ [cytoplasm] + 2-oxoadipic acid [mitochondrion] → H+ [mitochondrion] + 2-oxoadipic acid [cytoplasm] | several | - | KLMA_50433 | -
antiport: 2-oxoadipic acid vs H+ [c]<=>[m] | H+ [mitochondrion] + 2-oxoadipic acid [cytoplasm] → H+ [cytoplasm] + 2-oxoadipic acid [mitochondrion] | several | - | KLMA_80068 | -
antiport: 2-oxoadipic acid vs H+ [c]<=>[m] | H+ [cytoplasm] + 2-oxoadipic acid [mitochondrion] → H+ [mitochondrion] + 2-oxoadipic acid [cytoplasm] | several | - | KLMA_80068 | -
antiport: acetate vs H+ [c]<=>[e] | acetate [cytoplasm] + H+ [extracellular] → H+ [cytoplasm] + acetate [extracellular] | several | - | KLMA_10519 | -
antiport: acetate vs H+ [c]<=>[e] | H+ [cytoplasm] + acetate [extracellular] → acetate [cytoplasm] + H+ [extracellular] | several | - | KLMA_10519 | -
antiport: acetate vs H+ [c]<=>[e] | acetate [cytoplasm] + H+ [extracellular] → H+ [cytoplasm] + acetate [extracellular] | several | - | KLMA_10008 | -
antiport: acetate vs H+ [c]<=>[e] | H+ [cytoplasm] + acetate [extracellular] → acetate [cytoplasm] + H+ [extracellular] | several | - | KLMA_10008 | -
antiport: acetate vs H+ [c]<=>[e] | acetate [cytoplasm] + H+ [extracellular] → H+ [cytoplasm] + acetate [extracellular] | several | - | KLMA_10010 | -
antiport: acetate vs H+ [c]<=>[e] | H+ [cytoplasm] + acetate [extracellular] → acetate [cytoplasm] + H+ [extracellular] | several | - | KLMA_10010 | -
antiport: acetate vs H+ [c]<=>[e] | acetate [cytoplasm] + H+ [extracellular] → H+ [cytoplasm] + acetate [extracellular] | several | - | KLMA_40087 | -
antiport: acetate vs H+ [c]<=>[e] | H+ [cytoplasm] + acetate [extracellular] → acetate [cytoplasm] + H+ [extracellular] | several | - | KLMA_40087 | -
antiport: acetate vs H+ [c]<=>[e] | acetate [cytoplasm] + H+ [extracellular] → H+ [cytoplasm] + acetate [extracellular] | several | - | KLMA_40627 | -
antiport: acetate vs H+ [c]<=>[e] | H+ [cytoplasm] + acetate [extracellular] → acetate [cytoplasm] + H+ [extracellular] | several | - | KLMA_40627 | -
antiport: acetate vs H+ [c]<=>[e] | acetate [cytoplasm] + H+ [extracellular] → H+ [cytoplasm] + acetate [extracellular] | several | - | KLMA_30276 | -
antiport: acetate vs H+ [c]<=>[e] | H+ [cytoplasm] + acetate [extracellular] → acetate [cytoplasm] + H+ [extracellular] | several | - | KLMA_30276 | -
antiport: acetate vs H+ [c]<=>[e] | acetate [cytoplasm] + H+ [extracellular] → H+ [cytoplasm] + acetate [extracellular] | several | - | KLMA_20151 | -
antiport: acetate vs H+ [c]<=>[e] | H+ [cytoplasm] + acetate [extracellular] → acetate [cytoplasm] + H+ [extracellular] | several | - | KLMA_20151 | -
antiport: acetate vs H+ [c]<=>[e] | acetate [cytoplasm] + H+ [extracellular] → H+ [cytoplasm] + acetate [extracellular] | several | - | KLMA_40084 | -
antiport: acetate vs H+ [c]<=>[e] | H+ [cytoplasm] + acetate [extracellular] → acetate [cytoplasm] + H+ [extracellular] | several | - | KLMA_40084 | -
antiport: acetate vs H+ [c]<=>[e] | acetate [cytoplasm] + H+ [extracellular] → H+ [cytoplasm] + acetate [extracellular] | several | - | KLMA_50139 | -
antiport: acetate vs H+ [c]<=>[e] | H+ [cytoplasm] + acetate [extracellular] → acetate [cytoplasm] + H+ [extracellular] | several | - | KLMA_50139 | -
diffusion: acetate [c]<=>[m] | acetate [cytoplasm] → acetate [mitochondrion] | several | - | KLMA_60040 | -
diffusion: acetate [c]<=>[m] | acetate [mitochondrion] → acetate [cytoplasm] | several | - | KLMA_60040 | -
diffusion: acetate [e]<=>[c] | acetate [cytoplasm] → acetate [extracellular] | several | - | KLMA_80367 | -
diffusion: acetate [e]<=>[c] | acetate [extracellular] → acetate [cytoplasm] | several | - | KLMA_80367 | -
diffusion: acetate [e]<=>[c] | acetate [cytoplasm] → acetate [extracellular] | several | - | KLMA_50592 | -
diffusion: acetate [e]<=>[c] | acetate [extracellular] → acetate [cytoplasm] | several | - | KLMA_50592 | -
diffusion: acetate [e]<=>[c] | acetate [cytoplasm] → acetate [extracellular] | several | - | KLMA_10712 | -
diffusion: acetate [e]<=>[c] | acetate [extracellular] → acetate [cytoplasm] | several | - | KLMA_10712 | -
diffusion: acetate [e]<=>[c] | acetate [cytoplasm] → acetate [extracellular] | several | - | KLMA_50274 | -
diffusion: acetate [e]<=>[c] | acetate [extracellular] → acetate [cytoplasm] | several | - | KLMA_50274 | -
diffusion: acetate [e]<=>[c] | acetate [cytoplasm] → acetate [extracellular] | several | - | KLMA_20009 | -
diffusion: acetate [e]<=>[c] | acetate [extracellular] → acetate [cytoplasm] | several | - | KLMA_20009 | -
diffusion: acetate [e]<=>[c] | acetate [cytoplasm] → acetate [extracellular] | several | - | KLMA_20099 | -
diffusion: acetate [e]<=>[c] | acetate [extracellular] → acetate [cytoplasm] | several | - | KLMA_20099 | -
diffusion: acetate [e]<=>[c] | acetate [cytoplasm] → acetate [extracellular] | several | - | KLMA_70455 | -
diffusion: acetate [e]<=>[c] | acetate [extracellular] → acetate [cytoplasm] | several | - | KLMA_70455 | -
diffusion: acetate [e]<=>[c] | acetate [cytoplasm] → acetate [extracellular] | several | - | KLMA_20586 | -
diffusion: acetate [e]<=>[c] | acetate [extracellular] → acetate [cytoplasm] | several | - | KLMA_20586 | -
diffusion: acetate [e]<=>[c] | acetate [cytoplasm] → acetate [extracellular] | several | - | KLMA_20587 | -
diffusion: acetate [e]<=>[c] | acetate [extracellular] → acetate [cytoplasm] | several | - | KLMA_20587 | -
diffusion: acetate [e]<=>[c] | acetate [cytoplasm] → acetate [extracellular] | several | - | KLMA_20691 | -
diffusion: acetate [e]<=>[c] | acetate [extracellular] → acetate [cytoplasm] | several | - | KLMA_20691 | -
diffusion: acetate [e]<=>[c] | acetate [cytoplasm] → acetate [extracellular] | several | - | KLMA_60040 | -
diffusion: acetate [e]<=>[c] | acetate [extracellular] → acetate [cytoplasm] | several | - | KLMA_60040 | -
diffusion: acetate [e]<=>[c] | acetate [cytoplasm] → acetate [extracellular] | several | - | KLMA_20423 | -
diffusion: acetate [e]<=>[c] | acetate [extracellular] → acetate [cytoplasm] | several | - | KLMA_20423 | -
diffusion: acetate [e]<=>[c] | acetate [cytoplasm] → acetate [extracellular] | several | - | KLMA_20459 | -
diffusion: acetate [e]<=>[c] | acetate [extracellular] → acetate [cytoplasm] | several | - | KLMA_20459 | -
diffusion: acetate [m]=>[c] | acetate [mitochondrion] → acetate [cytoplasm] | several | - | KLMA_30208 | -
antiport: CDP vs CTP [m]<=>[c] | CTP [cytoplasm] + CDP [mitochondrion] → CTP [mitochondrion] + CDP [cytoplasm] | several | - | KLMA_60531 | -
antiport: CDP vs CTP [m]<=>[c] | CTP [mitochondrion] + CDP [cytoplasm] → CTP [cytoplasm] + CDP [mitochondrion] | several | - | KLMA_60531 | -
antiport: CDP vs CTP [m]<=>[c] | CTP [cytoplasm] + CDP [mitochondrion] → CTP [mitochondrion] + CDP [cytoplasm] | several | - | KLMA_30093 | -
antiport: CDP vs CTP [m]<=>[c] | CTP [mitochondrion] + CDP [cytoplasm] → CTP [cytoplasm] + CDP [mitochondrion] | several | - | KLMA_30093 | -
antiport: CDP vs CTP [m]<=>[c] | CTP [cytoplasm] + CDP [mitochondrion] → CTP [mitochondrion] + CDP [cytoplasm] | several | - | KLMA_20592 | -
antiport: CDP vs CTP [m]<=>[c] | CTP [mitochondrion] + CDP [cytoplasm] → CTP [cytoplasm] + CDP [mitochondrion] | several | - | KLMA_20592 | -
antiport: CDP vs CTP [m]<=>[c] | CTP [cytoplasm] + CDP [mitochondrion] → CTP [mitochondrion] + CDP [cytoplasm] | several | - | KLMA_50396 | -
antiport: CDP vs CTP [m]<=>[c] | CTP [mitochondrion] + CDP [cytoplasm] → CTP [cytoplasm] + CDP [mitochondrion] | several | - | KLMA_50396 | -
antiport: CDP vs CTP [m]<=>[c] | CTP [cytoplasm] + CDP [mitochondrion] → CTP [mitochondrion] + CDP [cytoplasm] | several | - | KLMA_80068 | -
antiport: CDP vs CTP [m]<=>[c] | CTP [mitochondrion] + CDP [cytoplasm] → CTP [cytoplasm] + CDP [mitochondrion] | several | - | KLMA_80068 | -
CTP transporting into nucleus | CTP [cytoplasm] → CTP [nucleus] | several | - | - | -
CTP transporting from nucleus | CTP [nucleus] → CTP [cytoplasm] | several | - | - | -
antiport: dTDP vs dTTP [m]<=>[c] | dTTP [cytoplasm] + dTDP [mitochondrion] → dTDP [cytoplasm] + dTTP [mitochondrion] | several | - | KLMA_60531 | -
antiport: dTDP vs dTTP [m]<=>[c] | dTDP [cytoplasm] + dTTP [mitochondrion] → dTTP [cytoplasm] + dTDP [mitochondrion] | several | - | KLMA_60531 | -
antiport: dTDP vs dTTP [m]<=>[c] | dTTP [cytoplasm] + dTDP [mitochondrion] → dTDP [cytoplasm] + dTTP [mitochondrion] | several | - | KLMA_30093 | -
antiport: dTDP vs dTTP [m]<=>[c] | dTDP [cytoplasm] + dTTP [mitochondrion] → dTTP [cytoplasm] + dTDP [mitochondrion] | several | - | KLMA_30093 | -
antiport: dTDP vs dTTP [m]<=>[c] | dTTP [cytoplasm] + dTDP [mitochondrion] → dTDP [cytoplasm] + dTTP [mitochondrion] | several | - | KLMA_20592 | -
antiport: dTDP vs dTTP [m]<=>[c] | dTDP [cytoplasm] + dTTP [mitochondrion] → dTTP [cytoplasm] + dTDP [mitochondrion] | several | - | KLMA_20592 | -
antiport: dTDP vs dTTP [m]<=>[c] | dTTP [cytoplasm] + dTDP [mitochondrion] → dTDP [cytoplasm] + dTTP [mitochondrion] | several | - | KLMA_50396 | -
antiport: dTDP vs dTTP [m]<=>[c] | dTDP [cytoplasm] + dTTP [mitochondrion] → dTTP [cytoplasm] + dTDP [mitochondrion] | several | - | KLMA_50396 | -
antiport: dTDP vs dTTP [m]<=>[c] | dTTP [cytoplasm] + dTDP [mitochondrion] → dTDP [cytoplasm] + dTTP [mitochondrion] | several | - | KLMA_80068 | -
antiport: dTDP vs dTTP [m]<=>[c] | dTDP [cytoplasm] + dTTP [mitochondrion] → dTTP [cytoplasm] + dTDP [mitochondrion] | several | - | KLMA_80068 | -
antiport: dTTP vs dTDP [e]<=>[c] | dTTP [cytoplasm] + dTDP [extracellular] → dTDP [cytoplasm] + dTTP [extracellular] | several | - | KLMA_60531 | -
antiport: dTTP vs dTDP [e]<=>[c] | dTDP [cytoplasm] + dTTP [extracellular] → dTTP [cytoplasm] + dTDP [extracellular] | several | - | KLMA_60531 | -
antiport: dTTP vs dTDP [e]<=>[c] | dTTP [cytoplasm] + dTDP [extracellular] → dTDP [cytoplasm] + dTTP [extracellular] | several | - | KLMA_30093 | -
antiport: dTTP vs dTDP [e]<=>[c] | dTDP [cytoplasm] + dTTP [extracellular] → dTTP [cytoplasm] + dTDP [extracellular] | several | - | KLMA_30093 | -
antiport: dTTP vs dTDP [e]<=>[c] | dTTP [cytoplasm] + dTDP [extracellular] → dTDP [cytoplasm] + dTTP [extracellular] | several | - | KLMA_20592 | -
antiport: dTTP vs dTDP [e]<=>[c] | dTDP [cytoplasm] + dTTP [extracellular] → dTTP [cytoplasm] + dTDP [extracellular] | several | - | KLMA_20592 | -
antiport: dTTP vs dTDP [e]<=>[c] | dTTP [cytoplasm] + dTDP [extracellular] → dTDP [cytoplasm] + dTTP [extracellular] | several | - | KLMA_80068 | -
antiport: dTTP vs dTDP [e]<=>[c] | dTDP [cytoplasm] + dTTP [extracellular] → dTTP [cytoplasm] + dTDP [extracellular] | several | - | KLMA_80068 | -
antiport: dTTP vs dTMP [e]<=>[c] | dTTP [cytoplasm] + dTMP [extracellular] → dTMP [cytoplasm] + dTTP [extracellular] | several | - | KLMA_60531 | -
antiport: dTTP vs dTMP [e]<=>[c] | dTMP [cytoplasm] + dTTP [extracellular] → dTTP [cytoplasm] + dTMP [extracellular] | several | - | KLMA_60531 | -
antiport: dTTP vs dTMP [e]<=>[c] | dTTP [cytoplasm] + dTMP [extracellular] → dTMP [cytoplasm] + dTTP [extracellular] | several | - | KLMA_30093 | -
antiport: dTTP vs dTMP [e]<=>[c] | dTMP [cytoplasm] + dTTP [extracellular] → dTTP [cytoplasm] + dTMP [extracellular] | several | - | KLMA_30093 | -
antiport: dTTP vs dTMP [e]<=>[c] | dTTP [cytoplasm] + dTMP [extracellular] → dTMP [cytoplasm] + dTTP [extracellular] | several | - | KLMA_20592 | -
antiport: dTTP vs dTMP [e]<=>[c] | dTMP [cytoplasm] + dTTP [extracellular] → dTTP [cytoplasm] + dTMP [extracellular] | several | - | KLMA_20592 | -
antiport: dTTP vs dTMP [e]<=>[c] | dTTP [cytoplasm] + dTMP [extracellular] → dTMP [cytoplasm] + dTTP [extracellular] | several | - | KLMA_80068 | -
antiport: dTTP vs dTMP [e]<=>[c] | dTMP [cytoplasm] + dTTP [extracellular] → dTTP [cytoplasm] + dTMP [extracellular] | several | - | KLMA_80068 | -
antiport: folate vs H+ [e]<=>[c] | H+ [extracellular] + folate [cytoplasm] → H+ [cytoplasm] + folate [extracellular] | several | - | KLMA_80068 | -
antiport: folate vs H+ [e]<=>[c] | H+ [cytoplasm] + folate [extracellular] → H+ [extracellular] + folate [cytoplasm] | several | - | KLMA_80068 | -
antiport: folate vs H+ [e]<=>[c] | H+ [extracellular] + folate [cytoplasm] → H+ [cytoplasm] + folate [extracellular] | several | - | KLMA_70354 | -
antiport: folate vs H+ [e]<=>[c] | H+ [cytoplasm] + folate [extracellular] → H+ [extracellular] + folate [cytoplasm] | several | - | KLMA_70354 | -
antiport: folate vs H+ [e]<=>[c] | H+ [extracellular] + folate [cytoplasm] → H+ [cytoplasm] + folate [extracellular] | several | - | KLMA_60531 | -
antiport: folate vs H+ [e]<=>[c] | H+ [cytoplasm] + folate [extracellular] → H+ [extracellular] + folate [cytoplasm] | several | - | KLMA_60531 | -
antiport: folate vs H+ [e]<=>[c] | H+ [extracellular] + folate [cytoplasm] → H+ [cytoplasm] + folate [extracellular] | several | - | KLMA_80106 | -
antiport: folate vs H+ [e]<=>[c] | H+ [cytoplasm] + folate [extracellular] → H+ [extracellular] + folate [cytoplasm] | several | - | KLMA_80106 | -
antiport: folate vs H+ [e]<=>[c] | H+ [extracellular] + folate [cytoplasm] → H+ [cytoplasm] + folate [extracellular] | several | - | KLMA_60041 | -
antiport: folate vs H+ [e]<=>[c] | H+ [cytoplasm] + folate [extracellular] → H+ [extracellular] + folate [cytoplasm] | several | - | KLMA_60041 | -
antiport: folate vs H+ [e]<=>[c] | H+ [extracellular] + folate [cytoplasm] → H+ [cytoplasm] + folate [extracellular] | several | - | KLMA_30093 | -
antiport: folate vs H+ [e]<=>[c] | H+ [cytoplasm] + folate [extracellular] → H+ [extracellular] + folate [cytoplasm] | several | - | KLMA_30093 | -
antiport: folate vs H+ [e]<=>[c] | H+ [extracellular] + folate [cytoplasm] → H+ [cytoplasm] + folate [extracellular] | several | - | KLMA_20795 | -
antiport: folate vs H+ [e]<=>[c] | H+ [cytoplasm] + folate [extracellular] → H+ [extracellular] + folate [cytoplasm] | several | - | KLMA_20795 | -
antiport: folate vs H+ [e]<=>[c] | H+ [extracellular] + folate [cytoplasm] → H+ [cytoplasm] + folate [extracellular] | several | - | KLMA_20485 | -
antiport: folate vs H+ [e]<=>[c] | H+ [cytoplasm] + folate [extracellular] → H+ [extracellular] + folate [cytoplasm] | several | - | KLMA_20485 | -
antiport: folate vs H+ [e]<=>[c] | H+ [extracellular] + folate [cytoplasm] → H+ [cytoplasm] + folate [extracellular] | several | - | KLMA_20592 | -
antiport: folate vs H+ [e]<=>[c] | H+ [cytoplasm] + folate [extracellular] → H+ [extracellular] + folate [cytoplasm] | several | - | KLMA_20592 | -
antiport: folate vs H+ [e]<=>[c] | H+ [extracellular] + folate [cytoplasm] → H+ [cytoplasm] + folate [extracellular] | several | - | KLMA_50433 | -
antiport: folate vs H+ [e]<=>[c] | H+ [cytoplasm] + folate [extracellular] → H+ [extracellular] + folate [cytoplasm] | several | - | KLMA_50433 | -
antiport: H+ vs L-homoserine [e]<=>[c] | L-homoserine [cytoplasm] + H+ [extracellular] → H+ [cytoplasm] + L-homoserine [extracellular] | several | - | KLMA_80174 | -
antiport: H+ vs L-homoserine [e]<=>[c] | H+ [cytoplasm] + L-homoserine [extracellular] → L-homoserine [cytoplasm] + H+ [extracellular] | several | - | KLMA_80174 | -
antiport: H+ vs L-homoserine [e]<=>[c] | L-homoserine [cytoplasm] + H+ [extracellular] → H+ [cytoplasm] + L-homoserine [extracellular] | several | - | KLMA_10789 | -
antiport: H+ vs L-homoserine [e]<=>[c] | H+ [cytoplasm] + L-homoserine [extracellular] → L-homoserine [cytoplasm] + H+ [extracellular] | several | - | KLMA_10789 | -
antiport: H+ vs L-homoserine [e]<=>[c] | L-homoserine [cytoplasm] + H+ [extracellular] → H+ [cytoplasm] + L-homoserine [extracellular] | several | - | KLMA_50233 | -
antiport: H+ vs L-homoserine [e]<=>[c] | H+ [cytoplasm] + L-homoserine [extracellular] → L-homoserine [cytoplasm] + H+ [extracellular] | several | - | KLMA_50233 | -
antiport: H+ vs linoleate [e]<=>[c] | H+ [extracellular] + linoleate [cytoplasm] → H+ [cytoplasm] + linoleate [extracellular] | several | - | KLMA_40084 | -
antiport: H+ vs linoleate [e]<=>[c] | H+ [cytoplasm] + linoleate [extracellular] → H+ [extracellular] + linoleate [cytoplasm] | several | - | KLMA_40084 | -
antiport: H+ vs linoleate [e]<=>[c] | H+ [extracellular] + linoleate [cytoplasm] → H+ [cytoplasm] + linoleate [extracellular] | several | - | KLMA_50139 | -
antiport: H+ vs linoleate [e]<=>[c] | H+ [cytoplasm] + linoleate [extracellular] → H+ [extracellular] + linoleate [cytoplasm] | several | - | KLMA_50139 | -
diffusion: linoleate [c]<=>[m] | linoleate [cytoplasm] → linoleate [mitochondrion] | several | - | KLMA_60040 | -
diffusion: linoleate [c]<=>[m] | linoleate [mitochondrion] → linoleate [cytoplasm] | several | - | KLMA_60040 | -
diffusion: linoleate [m]=>[c] | linoleate [mitochondrion] → linoleate [cytoplasm] | several | - | KLMA_30208 | -
antiport: H+ vs O-acetylcarnitine [c]<=>[m] | H+ [mitochondrion] + O-acetylcarnitine [cytoplasm] → H+ [cytoplasm] + O-acetylcarnitine [mitochondrion] | several | - | KLMA_80068 | -
antiport: H+ vs O-acetylcarnitine [c]<=>[m] | H+ [cytoplasm] + O-acetylcarnitine [mitochondrion] → H+ [mitochondrion] + O-acetylcarnitine [cytoplasm] | several | - | KLMA_80068 | -
antiport: H+ vs O-acetylcarnitine [c]<=>[m] | H+ [mitochondrion] + O-acetylcarnitine [cytoplasm] → H+ [cytoplasm] + O-acetylcarnitine [mitochondrion] | several | - | KLMA_70354 | -
antiport: H+ vs O-acetylcarnitine [c]<=>[m] | H+ [cytoplasm] + O-acetylcarnitine [mitochondrion] → H+ [mitochondrion] + O-acetylcarnitine [cytoplasm] | several | - | KLMA_70354 | -
antiport: H+ vs O-acetylcarnitine [c]<=>[m] | H+ [mitochondrion] + O-acetylcarnitine [cytoplasm] → H+ [cytoplasm] + O-acetylcarnitine [mitochondrion] | several | - | KLMA_60531 | -
antiport: H+ vs O-acetylcarnitine [c]<=>[m] | H+ [cytoplasm] + O-acetylcarnitine [mitochondrion] → H+ [mitochondrion] + O-acetylcarnitine [cytoplasm] | several | - | KLMA_60531 | -
antiport: H+ vs O-acetylcarnitine [c]<=>[m] | H+ [mitochondrion] + O-acetylcarnitine [cytoplasm] → H+ [cytoplasm] + O-acetylcarnitine [mitochondrion] | several | - | KLMA_80106 | -
antiport: H+ vs O-acetylcarnitine [c]<=>[m] | H+ [cytoplasm] + O-acetylcarnitine [mitochondrion] → H+ [mitochondrion] + O-acetylcarnitine [cytoplasm] | several | - | KLMA_80106 | -
antiport: H+ vs O-acetylcarnitine [c]<=>[m] | H+ [mitochondrion] + O-acetylcarnitine [cytoplasm] → H+ [cytoplasm] + O-acetylcarnitine [mitochondrion] | several | - | KLMA_60041 | -
antiport: H+ vs O-acetylcarnitine [c]<=>[m] | H+ [cytoplasm] + O-acetylcarnitine [mitochondrion] → H+ [mitochondrion] + O-acetylcarnitine [cytoplasm] | several | - | KLMA_60041 | -
antiport: H+ vs O-acetylcarnitine [c]<=>[m] | H+ [mitochondrion] + O-acetylcarnitine [cytoplasm] → H+ [cytoplasm] + O-acetylcarnitine [mitochondrion] | several | - | KLMA_30093 | -
antiport: H+ vs O-acetylcarnitine [c]<=>[m] | H+ [cytoplasm] + O-acetylcarnitine [mitochondrion] → H+ [mitochondrion] + O-acetylcarnitine [cytoplasm] | several | - | KLMA_30093 | -
antiport: H+ vs O-acetylcarnitine [c]<=>[m] | H+ [mitochondrion] + O-acetylcarnitine [cytoplasm] → H+ [cytoplasm] + O-acetylcarnitine [mitochondrion] | several | - | KLMA_20795 | -
antiport: H+ vs O-acetylcarnitine [c]<=>[m] | H+ [cytoplasm] + O-acetylcarnitine [mitochondrion] → H+ [mitochondrion] + O-acetylcarnitine [cytoplasm] | several | - | KLMA_20795 | -